De Novo Triacylglycerol Biosynthesis TG(i-20:0/i-13:0/i-17:0) (SMP0111208, PW112251)

Organism: Bos taurus
Category: Metabolic
Propagated by homology from PW041315

Description
A triglyceride (TG, triacylglycerol, TAG, or triacylglyceride) is an ester derived from glycerol and three fatty acids. Triglycerides are the main constituents of body fat in humans and other animals, as well as vegetable fat. They are also present in the blood to enable the bidirectional transference of adipose fat and blood glucose from the liver, and are a major component of human skin oils (Wikipedia). De novo biosynthesis of triglycerides is also known as the phosphatidic acid pathway, and it is mainly associated with the liver and adipose tissue. All membrane-localized enzymes are coloured dark green in the image. First, dihydroxyacetone phosphate (or glycerone phosphate) from glycolysis is used by the cytosolic enzyme glycerol-3-phosphate dehydrogenase [NAD(+)] to synthesize sn-glycerol 3-phosphate. Second, the mitochondrial outer membrane enzyme glycerol-3-phosphate acyltransferase esterifies an acyl-group to the sn-1 position of sn-glycerol 3-phosphate to form 1-acyl-sn-glycerol 3-phosphate (lysophosphatidic acid or LPA). The next three steps are localized to the endoplasmic reticulum membrane. The enzyme 1-acyl-sn-glycerol-3-phosphate acyltransferase converts LPA into phosphatidic acid (1,2-diacyl-sn-glycerol 3-phosphate) by esterifying an acyl-group to the sn-2 position of the glycerol backbone. Next, magnesium-dependent phosphatidate phosphatase catalyzes the conversion of phosphatidic acid into diacylglycerol. Last, the enzyme diacylglycerol O-acyltransferase synthesizes triacylglycerol from diacylglycerol and a fatty acyl-CoA.

Reactions
1. NADH + Dihydroxyacetone phosphate + Hydrogen Ion => NAD + Glycerol 3-phosphate; enzyme: Glycerol-3-phosphate dehydrogenase [NAD(+)], cytoplasmic (GPD1)
2. Isoeicosanoyl-CoA + Glycerol 3-phosphate => Coenzyme A + LPA(i-20:0/0:0); enzyme: Dihydroxyacetone phosphate acyltransferase (GNPAT)
3. Transport: LPA(i-20:0/0:0) [Mitochondrial Outer Membrane] => LPA(i-20:0/0:0) [Endoplasmic Reticulum Membrane]
4. LPA(i-20:0/0:0) + Isotridecanoyl-CoA => Coenzyme A + PA(i-20:0/i-13:0); enzyme: 1-acyl-sn-glycerol-3-phosphate acyltransferase alpha (AGPAT1)
5. PA(i-20:0/i-13:0) + Water => DG(i-20:0/i-13:0/0:0) + Phosphate; enzyme: Lipin 1 (LPIN1)
6. Isoheptadecanoyl-CoA + DG(i-20:0/i-13:0/0:0) => Coenzyme A + TG(i-20:0/i-13:0/i-17:0); enzyme: Diacylglycerol O-acyltransferase 1 (DGAT1)

Linked pathways
Glycolysis via Dihydroxyacetone phosphate

Proteins
Glycerol-3-phosphate dehydrogenase [NAD(+)], cytoplasmic (GPD1, Q5EA88); Dihydroxyacetone phosphate acyltransferase (GNPAT, A4IF87); Lipin 1 (LPIN1, E1BPE8); Diacylglycerol O-acyltransferase 1 (DGAT1, Q8MK44); 1-acyl-sn-glycerol-3-phosphate acyltransferase alpha (AGPAT1, Q95JH2)

Metabolites
Coenzyme A; DG(i-20:0/i-13:0/0:0); Dihydroxyacetone phosphate; Glycerol 3-phosphate; Hydrogen Ion; Isoeicosanoyl-CoA; Isoheptadecanoyl-CoA; Isotridecanoyl-CoA; LPA(i-20:0/0:0); NAD; NADH; PA(i-20:0/i-13:0); Phosphate; TG(i-20:0/i-13:0/i-17:0); Water

References
PMID 8944226